Benzoxazinoid biosynthesis in Kangiella koreensis (strain DSM 16069 / KCTC 12182 / SW-125)
Subsystem of Path2Models BMID000000140461, a genome-scale metabolic model of Kangiella koreensis (strain DSM 16069 / KCTC 12182 / SW-125). It holds 1 reaction and 3 genes.
The model assigns no subsystems; reactions are grouped by the KEGG pathway of their KEGG reaction, so a group may be only a fragment of its pathway. Arrows are two-way because the pipeline did not curate directions.

1. (1S,2R)-1-C-(indol-3-yl)glycerol 3-phosphate D-glyceraldehyde-3-phosphate-lyase, EC 4.1.2.8, 4.2.1.20
   indole + D-glyceraldehyde 3-phosphate <-> (1S,2R)-1-C-(indol-3-yl)glycerol 3-phosphate(2-)  (intracellular)
   Genes: Kkor_1642 or MetaCyc_GHCO_1681_MONOMER or MetaCyc_GHCO_1680_MONOMER